Cardiolipin Biosynthesis CL(i-12:0/17:0/19:0/24:0) (SMP0224678)

Organism: Homo sapiens
Category: Metabolite Pathway / Metabolic

Description
Cardiolipin (CL) is an important component of the inner mitochondrial membrane where it constitutes about 20% of the total lipid composition. It is essential for the optimal function of numerous enzymes that are involved in mitochondrial energy metabolism (Wikipedia). Cardiolipin biosynthesis occurs mainly in the mitochondria, but there also exists an alternative synthesis route for CDP-diacylglycerol that takes place in the endoplasmic reticulum. This second route may supplement this pathway. All membrane-localized enzymes are coloured dark green in the image. First, dihydroxyacetone phosphate (or glycerone phosphate) from glycolysis is used by the cytosolic enzyme glycerol-3-phosphate dehydrogenase [NAD(+)] to synthesize sn-glycerol 3-phosphate. Second, the mitochondrial outer membrane enzyme glycerol-3-phosphate acyltransferase esterifies an acyl-group to the sn-1 position of sn-glycerol 3-phosphate to form 1-acyl-sn-glycerol 3-phosphate (lysophosphatidic acid or LPA). Third, the enzyme 1-acyl-sn-glycerol-3-phosphate acyltransferase converts LPA into phosphatidic acid (PA or 1,2-diacyl-sn-glycerol 3-phosphate) by esterifying an acyl-group to the sn-2 position of the glycerol backbone. PA is then transferred to the inner mitochondrial membrane to continue cardiolipin synthesis. Fourth, magnesium-dependent phosphatidate cytidylyltransferase catalyzes the conversion of PA into CDP-diacylglycerol. Fifth, CDP-diacylglycerol--glycerol-3-phosphate 3-phosphatidyltransferase synthesizes phosphatidylglycerophosphate (PGP). Sixth, phosphatidylglycerophosphatase and protein-tyrosine phosphatase dephosphorylates PGP to form phosphatidylglycerol (PG). Last, cardiolipin synthase catalyzes the synthesis of cardiolipin by transferring a phosphatidyl group from a second CDP-diacylglycerol to PG. It requires a divalent metal cation cofactor.

References
PMID 16678169, PMID 21173190, PMID 22409430, PMID 18238778, PMID 16460752, PMID 24549054, PMID 7772607, PMID 14702039, PMID 17974005